Starch and sucrose metabolism in Saccharomyces cerevisiae S288C
Subsystem of The Consensus Genome-Scale Metabolic Model of Yeast (hongzhonglu/digital_cell_course), a genome-scale metabolic model of Saccharomyces cerevisiae S288C. It holds 8 reactions and 20 genes.

- UDP-D-glucose [cytoplasm] → (1->3)-beta-D-glucan [cell envelope] + H+ [cytoplasm] + UDP [cytoplasm]. 1,3-beta-glucan synthase (EC 2.4.1.34), encoded by (RHO1 and FKS1) or (RHO1 and GSC2) or (RHO1 and FKS3). PMID 7649185. MetaNetX ID curated (PR #220)
- UDP-D-glucose [cytoplasm] → (1->6)-beta-D-glucan [cell envelope] + H+ [cytoplasm] + UDP [cytoplasm]. 1,6-beta-glucan synthase, encoded by SKN1 or KRE6. PMID 8321211.
- D-glucose 6-phosphate + UDP-D-glucose → alpha,alpha-trehalose 6-phosphate + H+ + UDP in the cytoplasm. alpha,alpha-trehalose-phosphate synthase (UDP-forming) (EC 2.4.1.15, 3.1.3.12), encoded by (TPS1 and TPS2 and TSL1) or (TPS1 and TPS2 and TPS3). PMID 21623372. MetaNetX ID curated (PR #220)
- alpha,alpha-trehalose 6-phosphate + H2O → phosphate + trehalose in the cytoplasm. trehalose-phosphatase (EC 2.4.1.15, 3.1.3.12), encoded by (TPS1 and TPS2 and TSL1) or (TPS1 and TPS2 and TPS3). PMID 21623372.
- H2O + trehalose → 2 D-glucose in the cytoplasm. alpha,alpha-trehalase (EC 3.2.1.28), encoded by NTH1. PMID 8764988.
- (1->3)-beta-D-glucan + H2O → D-glucose in the extracellular. exo-1,3-beta-glucan glucohydrase (EC 3.2.1.58, 3.2.1.6), encoded by EXG2 or BGL2 or EXG1 or DSE4 or SPR1. PMID 8458852.
- UDP-D-glucose → glycogen + H+ + UDP in the cytoplasm. glycogen (starch) synthase (EC 2.4.1.11, 2.4.1.186), encoded by (GSY1 and GLG2) or (GSY1 and GLG1) or (GLG2 and GSY2) or (GLG1 and GSY2). PMID 8900126. MetaNetX ID curated (PR #220) | model.S(610,399) curated (PR #222)
- H2O + 6-O-alpha-D-glucopyranosyl-D-fructofuranose → D-fructose + D-glucose in the cytoplasm. alpha-glucosidase (EC 3.2.1.20), no gene assigned. added after the Biolog update (PR #149); sabiork:11700;6-O-alpha-D-glucopyranosyl-D-fructofuranose_C Source